# Fatty acid metabolism - Glaesserella parasuis SH03
KEGG pathway hpas01212
Organism: Glaesserella parasuis SH03 (Prokaryotes > Bacteria > other Gammaproteobacteria > Glaesserella)
Derived from the reference map by orthology, which does not show that the pathway is active here.
Class: Pathway map

Fatty acid biosynthesis, elongation (module M00083, complete in this genome)
Step 1: Acetyl-[acyl-carrier protein] + Malonyl-[acyl-carrier protein] => Acetoacetyl-[acp]. Acetyl-[acyl-carrier protein] + Malonyl-[acyl-carrier protein] <=> Acetoacetyl-[acp] + CO2 + Acyl-carrier protein (R04355, EC 2.3.1.41). Catalysed by 3-oxoacyl-[acyl-carrier-protein] synthase I: JL26_06835.
Step 2: Acetoacetyl-[acp] => (3R)-3-Hydroxybutanoyl-[acyl-carrier protein]. (3R)-3-Hydroxybutanoyl-[acyl-carrier protein] + NADP+ <=> Acetoacetyl-[acp] + NADPH + H+ (R04533, EC 1.1.1.100). Catalysed by 3-oxoacyl-[acyl-carrier protein] reductase: fabG (JL26_00810).
Step 3: (3R)-3-Hydroxybutanoyl-[acyl-carrier protein] => But-2-enoyl-[acyl-carrier protein]. (3R)-3-Hydroxybutanoyl-[acyl-carrier protein] <=> But-2-enoyl-[acyl-carrier protein] + H2O (R04428, EC 4.2.1.59). Catalysed by 3-hydroxyacyl-[acyl-carrier protein] dehydratase / trans-2-decenoyl-[acyl-carrier protein] isomerase: JL26_06415; 3-hydroxyacyl-[acyl-carrier-protein] dehydratase: JL26_11020.
Step 4: But-2-enoyl-[acyl-carrier protein] => Butyryl-[acp]. Butyryl-[acp] + NAD+ <=> But-2-enoyl-[acyl-carrier protein] + NADH + H+ (R04429, EC 1.3.1.9). Catalysed by enoyl-[acyl-carrier protein] reductase I: JL26_03275. Alternatively: Butyryl-[acp] + NADP+ <=> But-2-enoyl-[acyl-carrier protein] + NADPH + H+ (R04430, EC 1.3.1.10). Catalysed by enoyl-[acyl-carrier protein] reductase I: JL26_03275.
Step 5: Butyryl-[acp] + Malonyl-[acyl-carrier protein] => 3-Oxohexanoyl-[acp]. Butyryl-[acp] + Malonyl-[acyl-carrier protein] <=> 3-Oxohexanoyl-[acp] + CO2 + Acyl-carrier protein (R04952, EC 2.3.1.41). Catalysed by 3-oxoacyl-[acyl-carrier-protein] synthase I: JL26_06835.
Step 6: 3-Oxohexanoyl-[acp] => (3R)-3-Hydroxyhexanoyl-[acyl-carrier protein]. (3R)-3-Hydroxyhexanoyl-[acyl-carrier protein] + NADP+ <=> 3-Oxohexanoyl-[acp] + NADPH + H+ (R04953, EC 1.1.1.100). Catalysed by 3-oxoacyl-[acyl-carrier protein] reductase: fabG.
Step 7: (3R)-3-Hydroxyhexanoyl-[acyl-carrier protein] => trans-Hex-2-enoyl-[acp]. (3R)-3-Hydroxyhexanoyl-[acyl-carrier protein] <=> trans-Hex-2-enoyl-[acp] + H2O (R04954, EC 4.2.1.59). Catalysed by 3-hydroxyacyl-[acyl-carrier protein] dehydratase / trans-2-decenoyl-[acyl-carrier protein] isomerase: JL26_06415; 3-hydroxyacyl-[acyl-carrier-protein] dehydratase: JL26_11020.
Step 8: trans-Hex-2-enoyl-[acp] => Hexanoyl-[acp]. Hexanoyl-[acp] + NAD+ <=> trans-Hex-2-enoyl-[acp] + NADH + H+ (R04955, EC 1.3.1.9). Catalysed by enoyl-[acyl-carrier protein] reductase I: JL26_03275. Alternatively: Hexanoyl-[acp] + NADP+ <=> trans-Hex-2-enoyl-[acp] + NADPH + H+ (R04956, EC 1.3.1.10). Catalysed by enoyl-[acyl-carrier protein] reductase I: JL26_03275.
Step 9: Hexanoyl-[acp] + Malonyl-[acyl-carrier protein] => 3-Oxooctanoyl-[acp]. Hexanoyl-[acp] + Malonyl-[acyl-carrier protein] <=> 3-Oxooctanoyl-[acp] + CO2 + Acyl-carrier protein (R04957, EC 2.3.1.41). Catalysed by 3-oxoacyl-[acyl-carrier-protein] synthase I: JL26_06835.
Step 10: 3-Oxooctanoyl-[acp] => (3R)-3-Hydroxyoctanoyl-[acyl-carrier protein]. (3R)-3-Hydroxyoctanoyl-[acyl-carrier protein] + NADP+ <=> 3-Oxooctanoyl-[acp] + NADPH + H+ (R04536, EC 1.1.1.100). Catalysed by 3-oxoacyl-[acyl-carrier protein] reductase: fabG.
Step 11: (3R)-3-Hydroxyoctanoyl-[acyl-carrier protein] => trans-Oct-2-enoyl-[acp]. (3R)-3-Hydroxyoctanoyl-[acyl-carrier protein] <=> trans-Oct-2-enoyl-[acp] + H2O (R04537, EC 4.2.1.59). Catalysed by 3-hydroxyacyl-[acyl-carrier protein] dehydratase / trans-2-decenoyl-[acyl-carrier protein] isomerase: JL26_06415; 3-hydroxyacyl-[acyl-carrier-protein] dehydratase: JL26_11020.
Step 12: trans-Oct-2-enoyl-[acp] => Octanoyl-[acp]. Octanoyl-[acp] + NAD+ <=> trans-Oct-2-enoyl-[acp] + NADH + H+ (R04958, EC 1.3.1.9). Catalysed by enoyl-[acyl-carrier protein] reductase I: JL26_03275. Alternatively: Octanoyl-[acp] + NADP+ <=> trans-Oct-2-enoyl-[acp] + NADPH + H+ (R04959, EC 1.3.1.10). Catalysed by enoyl-[acyl-carrier protein] reductase I: JL26_03275.
Step 13: Octanoyl-[acp] + Malonyl-[acyl-carrier protein] => 3-Oxodecanoyl-[acp]. Octanoyl-[acp] + Malonyl-[acyl-carrier protein] <=> 3-Oxodecanoyl-[acp] + CO2 + Acyl-carrier protein (R04960, EC 2.3.1.41). Catalysed by 3-oxoacyl-[acyl-carrier-protein] synthase I: JL26_06835.
Step 14: 3-Oxodecanoyl-[acp] => (3R)-3-Hydroxydecanoyl-[acyl-carrier protein]. (3R)-3-Hydroxydecanoyl-[acyl-carrier protein] + NADP+ <=> 3-Oxodecanoyl-[acp] + NADPH (R04534, EC 1.1.1.100). Catalysed by 3-oxoacyl-[acyl-carrier protein] reductase: fabG.
Step 15: (3R)-3-Hydroxydecanoyl-[acyl-carrier protein] => trans-Dec-2-enoyl-[acp]. (3R)-3-Hydroxydecanoyl-[acyl-carrier protein] <=> trans-Dec-2-enoyl-[acp] + H2O (R04535, EC 4.2.1.59). Catalysed by 3-hydroxyacyl-[acyl-carrier protein] dehydratase / trans-2-decenoyl-[acyl-carrier protein] isomerase: JL26_06415; 3-hydroxyacyl-[acyl-carrier-protein] dehydratase: JL26_11020.
Step 16: trans-Dec-2-enoyl-[acp] => Decanoyl-[acp]. Decanoyl-[acp] + NAD+ <=> trans-Dec-2-enoyl-[acp] + NADH + H+ (R04961, EC 1.3.1.9). Catalysed by enoyl-[acyl-carrier protein] reductase I: JL26_03275. Alternatively: Decanoyl-[acp] + NADP+ <=> trans-Dec-2-enoyl-[acp] + NADPH + H+ (R04962, EC 1.3.1.10). Catalysed by enoyl-[acyl-carrier protein] reductase I: JL26_03275.
Step 17: Decanoyl-[acp] + Malonyl-[acyl-carrier protein] => 3-Oxododecanoyl-[acp]. Decanoyl-[acp] + Malonyl-[acyl-carrier protein] <=> 3-Oxododecanoyl-[acp] + CO2 + Acyl-carrier protein (R04963, EC 2.3.1.41). Catalysed by 3-oxoacyl-[acyl-carrier-protein] synthase I: JL26_06835.
Step 18: 3-Oxododecanoyl-[acp] => (3R)-3-Hydroxydodecanoyl-[acyl-carrier protein]. (3R)-3-Hydroxydodecanoyl-[acyl-carrier protein] + NADP+ <=> 3-Oxododecanoyl-[acp] + NADPH + H+ (R04964, EC 1.1.1.100). Catalysed by 3-oxoacyl-[acyl-carrier protein] reductase: fabG.
Step 19: (3R)-3-Hydroxydodecanoyl-[acyl-carrier protein] => trans-Dodec-2-enoyl-[acp]. (3R)-3-Hydroxydodecanoyl-[acyl-carrier protein] <=> trans-Dodec-2-enoyl-[acp] + H2O (R04965, EC 4.2.1.59). Catalysed by 3-hydroxyacyl-[acyl-carrier protein] dehydratase / trans-2-decenoyl-[acyl-carrier protein] isomerase: JL26_06415; 3-hydroxyacyl-[acyl-carrier-protein] dehydratase: JL26_11020.
Step 20: trans-Dodec-2-enoyl-[acp] => Dodecanoyl-[acyl-carrier protein]. Dodecanoyl-[acyl-carrier protein] + NAD+ <=> trans-Dodec-2-enoyl-[acp] + NADH + H+ (R04724, EC 1.3.1.9). Catalysed by enoyl-[acyl-carrier protein] reductase I: JL26_03275. Alternatively: Dodecanoyl-[acyl-carrier protein] + NADP+ <=> trans-Dodec-2-enoyl-[acp] + NADPH + H+ (R04725, EC 1.3.1.10). Catalysed by enoyl-[acyl-carrier protein] reductase I: JL26_03275.
Step 21: Dodecanoyl-[acyl-carrier protein] + Malonyl-[acyl-carrier protein] => 3-Oxotetradecanoyl-[acp]. Dodecanoyl-[acyl-carrier protein] + Malonyl-[acyl-carrier protein] <=> 3-Oxotetradecanoyl-[acp] + CO2 + Acyl-carrier protein (R04726, EC 2.3.1.41). Catalysed by 3-oxoacyl-[acyl-carrier-protein] synthase I: JL26_06835.
Step 22: 3-Oxotetradecanoyl-[acp] => (3R)-3-Hydroxytetradecanoyl-[acyl-carrier protein]. (3R)-3-Hydroxytetradecanoyl-[acyl-carrier protein] + NADP+ <=> 3-Oxotetradecanoyl-[acp] + NADPH + H+ (R04566, EC 1.1.1.100). Catalysed by 3-oxoacyl-[acyl-carrier protein] reductase: fabG.
Step 23: (3R)-3-Hydroxytetradecanoyl-[acyl-carrier protein] => trans-Tetradec-2-enoyl-[acp]. (3R)-3-Hydroxytetradecanoyl-[acyl-carrier protein] <=> trans-Tetradec-2-enoyl-[acp] + H2O (R04568, EC 4.2.1.59). Catalysed by 3-hydroxyacyl-[acyl-carrier protein] dehydratase / trans-2-decenoyl-[acyl-carrier protein] isomerase: JL26_06415; 3-hydroxyacyl-[acyl-carrier-protein] dehydratase: JL26_11020.
Step 24: trans-Tetradec-2-enoyl-[acp] => Tetradecanoyl-[acp]. Tetradecanoyl-[acp] + NAD+ <=> trans-Tetradec-2-enoyl-[acp] + NADH + H+ (R04966, EC 1.3.1.9). Catalysed by enoyl-[acyl-carrier protein] reductase I: JL26_03275. Alternatively: Tetradecanoyl-[acp] + NADP+ <=> trans-Tetradec-2-enoyl-[acp] + NADPH + H+ (R04967, EC 1.3.1.10). Catalysed by enoyl-[acyl-carrier protein] reductase I: JL26_03275.
Step 25: Tetradecanoyl-[acp] + Malonyl-[acyl-carrier protein] => 3-Oxohexadecanoyl-[acp]. Tetradecanoyl-[acp] + Malonyl-[acyl-carrier protein] <=> 3-Oxohexadecanoyl-[acp] + CO2 + Acyl-carrier protein (R04968, EC 2.3.1.41). Catalysed by 3-oxoacyl-[acyl-carrier-protein] synthase I: JL26_06835.
Step 26: 3-Oxohexadecanoyl-[acp] => (3R)-3-Hydroxypalmitoyl-[acyl-carrier protein]. (3R)-3-Hydroxypalmitoyl-[acyl-carrier protein] + NADP+ <=> 3-Oxohexadecanoyl-[acp] + NADPH + H+ (R04543, EC 1.1.1.100). Catalysed by 3-oxoacyl-[acyl-carrier protein] reductase: fabG.
Step 27: (3R)-3-Hydroxypalmitoyl-[acyl-carrier protein] => trans-Hexadec-2-enoyl-[acp]. (3R)-3-Hydroxypalmitoyl-[acyl-carrier protein] <=> trans-Hexadec-2-enoyl-[acp] + H2O (R04544, EC 4.2.1.59). Catalysed by 3-hydroxyacyl-[acyl-carrier protein] dehydratase / trans-2-decenoyl-[acyl-carrier protein] isomerase: JL26_06415; 3-hydroxyacyl-[acyl-carrier-protein] dehydratase: JL26_11020.
Step 28: trans-Hexadec-2-enoyl-[acp] => Hexadecanoyl-[acp]. Hexadecanoyl-[acp] + NAD+ <=> trans-Hexadec-2-enoyl-[acp] + NADH + H+ (R04969, EC 1.3.1.9). Catalysed by enoyl-[acyl-carrier protein] reductase I: JL26_03275. Alternatively: Hexadecanoyl-[acp] + NADP+ <=> trans-Hexadec-2-enoyl-[acp] + NADPH + H+ (R04970, EC 1.3.1.10). Catalysed by enoyl-[acyl-carrier protein] reductase I: JL26_03275.

Fatty acid biosynthesis, initiation (module M00082, complete in this genome)
Step 1: Acetyl-CoA => Malonyl-CoA. ATP + Acetyl-CoA + HCO3- <=> ADP + Orthophosphate + Malonyl-CoA (R00742, EC 6.4.1.2). Catalysed by acetyl-CoA carboxylase, biotin carboxylase subunit: JL26_10935; acetyl-CoA carboxylase carboxyl transferase subunit alpha: JL26_07495; acetyl-CoA carboxylase carboxyl transferase subunit beta: JL26_03935; acetyl-CoA carboxylase biotin carboxyl carrier protein: JL26_10930.
Step 2: Malonyl-CoA => Malonyl-[acyl-carrier protein]. Malonyl-CoA + Acyl-carrier protein <=> CoA + Malonyl-[acyl-carrier protein] (R01626, EC 2.3.1.39). Catalysed by [acyl-carrier-protein] S-malonyltransferase: JL26_00815.
Step 3: From the substrate of step 1: Acetyl-CoA => Acetyl-[acyl-carrier protein]. Reaction R01624. No gene is listed for this step.
Step 4: Acetyl-[acyl-carrier protein] + Malonyl-[acyl-carrier protein] => Acetoacetyl-[acp]. Reaction R04355 (JL26_06835), as in step 1 of module M00083.
  Alternative to steps 3-4: Acetyl-CoA + Malonyl-[acyl-carrier protein] => Acetoacetyl-[acp]. Acetyl-CoA + Malonyl-[acyl-carrier protein] <=> Acetoacetyl-[acp] + CoA + CO2 (R10707, EC 2.3.1.180). Catalysed by 3-oxoacyl-[acyl-carrier-protein] synthase III: JL26_08870.

beta-Oxidation (module M00087, partly present)
Step 1: Palmitoyl-CoA => trans-Hexadec-2-enoyl-CoA. Reaction R01279. No gene is listed for this step.
Step 2: trans-Hexadec-2-enoyl-CoA <=> (S)-3-Hydroxyhexadecanoyl-CoA. (S)-3-Hydroxyhexadecanoyl-CoA <=> trans-Hexadec-2-enoyl-CoA + H2O (R04738, EC 4.2.1.17). Catalysed by 3-hydroxyacyl-CoA dehydrogenase / enoyl-CoA hydratase / 3-hydroxybutyryl-CoA epimerase: JL26_02770.
Step 3: (S)-3-Hydroxyhexadecanoyl-CoA <=> 3-Oxopalmitoyl-CoA. (S)-3-Hydroxyhexadecanoyl-CoA + NAD+ <=> 3-Oxopalmitoyl-CoA + NADH + H+ (R04737, EC 1.1.1.35). Catalysed by 3-hydroxyacyl-CoA dehydrogenase / enoyl-CoA hydratase / 3-hydroxybutyryl-CoA epimerase: JL26_02770.
Step 4: 3-Oxopalmitoyl-CoA <=> Tetradecanoyl-CoA + Acetyl-CoA. Tetradecanoyl-CoA + Acetyl-CoA <=> CoA + 3-Oxopalmitoyl-CoA (R03991, EC 2.3.1.16). Catalysed by acetyl-CoA acyltransferase: JL26_02765.
Step 5: Tetradecanoyl-CoA => trans-Tetradec-2-enoyl-CoA. Reaction R03990. No gene is listed for this step.
Step 6: trans-Tetradec-2-enoyl-CoA <=> (S)-3-Hydroxytetradecanoyl-CoA. (S)-3-Hydroxytetradecanoyl-CoA <=> trans-Tetradec-2-enoyl-CoA + H2O (R04740, EC 4.2.1.17). Catalysed by 3-hydroxyacyl-CoA dehydrogenase / enoyl-CoA hydratase / 3-hydroxybutyryl-CoA epimerase: JL26_02770.
Step 7: (S)-3-Hydroxytetradecanoyl-CoA <=> 3-Oxotetradecanoyl-CoA. (S)-3-Hydroxytetradecanoyl-CoA + NAD+ <=> 3-Oxotetradecanoyl-CoA + NADH (R04739, EC 1.1.1.35). Catalysed by 3-hydroxyacyl-CoA dehydrogenase / enoyl-CoA hydratase / 3-hydroxybutyryl-CoA epimerase: JL26_02770.
Step 8: 3-Oxotetradecanoyl-CoA <=> Lauroyl-CoA + Acetyl-CoA. Lauroyl-CoA + Acetyl-CoA <=> CoA + 3-Oxotetradecanoyl-CoA (R03858, EC 2.3.1.16). Catalysed by acetyl-CoA acyltransferase: JL26_02765.
Step 9: Lauroyl-CoA => 2-trans-Dodecenoyl-CoA. Reaction R03857. No gene is listed for this step.
Step 10: 2-trans-Dodecenoyl-CoA <=> (S)-3-Hydroxydodecanoyl-CoA. (S)-3-Hydroxydodecanoyl-CoA <=> 2-trans-Dodecenoyl-CoA + H2O (R04170, EC 4.2.1.17). Catalysed by 3-hydroxyacyl-CoA dehydrogenase / enoyl-CoA hydratase / 3-hydroxybutyryl-CoA epimerase: JL26_02770.
Step 11: (S)-3-Hydroxydodecanoyl-CoA <=> 3-Oxododecanoyl-CoA. (S)-3-Hydroxydodecanoyl-CoA + NAD+ <=> 3-Oxododecanoyl-CoA + NADH + H+ (R04741, EC 1.1.1.35). Catalysed by 3-hydroxyacyl-CoA dehydrogenase / enoyl-CoA hydratase / 3-hydroxybutyryl-CoA epimerase: JL26_02770.
Step 12: 3-Oxododecanoyl-CoA <=> Decanoyl-CoA + Acetyl-CoA. Decanoyl-CoA + Acetyl-CoA <=> CoA + 3-Oxododecanoyl-CoA (R04742, EC 2.3.1.16). Catalysed by acetyl-CoA acyltransferase: JL26_02765.
Step 13: Decanoyl-CoA => trans-Dec-2-enoyl-CoA. Reaction R04754. No gene is listed for this step.
Step 14: trans-Dec-2-enoyl-CoA <=> (S)-Hydroxydecanoyl-CoA. (S)-Hydroxydecanoyl-CoA <=> trans-Dec-2-enoyl-CoA + H2O (R04744, EC 4.2.1.17). Catalysed by 3-hydroxyacyl-CoA dehydrogenase / enoyl-CoA hydratase / 3-hydroxybutyryl-CoA epimerase: JL26_02770.
Step 15: (S)-Hydroxydecanoyl-CoA <=> 3-Oxodecanoyl-CoA. Reaction R04743. No gene is listed for this step.
Step 16: 3-Oxodecanoyl-CoA <=> Octanoyl-CoA + Acetyl-CoA. Octanoyl-CoA + Acetyl-CoA <=> CoA + 3-Oxodecanoyl-CoA (R03778, EC 2.3.1.16). Catalysed by acetyl-CoA acyltransferase: JL26_02765.
Step 17: Octanoyl-CoA => trans-Oct-2-enoyl-CoA. Reaction R03777. No gene is listed for this step.
Step 18: trans-Oct-2-enoyl-CoA <=> (S)-3-Hydroxyoctanoyl-CoA. (S)-3-Hydroxyoctanoyl-CoA <=> trans-Oct-2-enoyl-CoA + H2O (R04746, EC 4.2.1.17). Catalysed by 3-hydroxyacyl-CoA dehydrogenase / enoyl-CoA hydratase / 3-hydroxybutyryl-CoA epimerase: JL26_02770.
Step 19: (S)-3-Hydroxyoctanoyl-CoA <=> 3-Oxooctanoyl-CoA. (S)-3-Hydroxyoctanoyl-CoA + NAD+ <=> 3-Oxooctanoyl-CoA + NADH + H+ (R04745, EC 1.1.1.35). Catalysed by 3-hydroxyacyl-CoA dehydrogenase / enoyl-CoA hydratase / 3-hydroxybutyryl-CoA epimerase: JL26_02770.
Step 20: 3-Oxooctanoyl-CoA <=> Hexanoyl-CoA + Acetyl-CoA. Hexanoyl-CoA + Acetyl-CoA <=> CoA + 3-Oxooctanoyl-CoA (R04747, EC 2.3.1.16). Catalysed by acetyl-CoA acyltransferase: JL26_02765.
Step 21: Hexanoyl-CoA => trans-Hex-2-enoyl-CoA. Reaction R04751. No gene is listed for this step.
Step 22: trans-Hex-2-enoyl-CoA <=> (S)-Hydroxyhexanoyl-CoA. (S)-Hydroxyhexanoyl-CoA <=> trans-Hex-2-enoyl-CoA + H2O (R04749, EC 4.2.1.17). Catalysed by 3-hydroxyacyl-CoA dehydrogenase / enoyl-CoA hydratase / 3-hydroxybutyryl-CoA epimerase: JL26_02770.
Step 23: (S)-Hydroxyhexanoyl-CoA <=> 3-Oxohexanoyl-CoA. (S)-Hydroxyhexanoyl-CoA + NAD+ <=> 3-Oxohexanoyl-CoA + NADH + H+ (R04748, EC 1.1.1.35). Catalysed by 3-hydroxyacyl-CoA dehydrogenase / enoyl-CoA hydratase / 3-hydroxybutyryl-CoA epimerase: JL26_02770.
Step 24: 3-Oxohexanoyl-CoA <=> Butanoyl-CoA + Acetyl-CoA. Acetyl-CoA + Butanoyl-CoA <=> CoA + 3-Oxohexanoyl-CoA (R01177, EC 2.3.1.16). Catalysed by acetyl-CoA acyltransferase: JL26_02765.
Step 25: Butanoyl-CoA <=> Crotonoyl-CoA. Reaction R01175. No gene is listed for this step.
Step 26: Crotonoyl-CoA <=> (S)-3-Hydroxybutanoyl-CoA. (S)-3-Hydroxybutanoyl-CoA <=> Crotonoyl-CoA + H2O (R03026, EC 4.2.1.17). Catalysed by 3-hydroxyacyl-CoA dehydrogenase / enoyl-CoA hydratase / 3-hydroxybutyryl-CoA epimerase: JL26_02770.
Step 27: (S)-3-Hydroxybutanoyl-CoA <=> Acetoacetyl-CoA. (S)-3-Hydroxybutanoyl-CoA + NAD+ <=> Acetoacetyl-CoA + NADH + H+ (R01975, EC 1.1.1.35). Catalysed by 3-hydroxyacyl-CoA dehydrogenase / enoyl-CoA hydratase / 3-hydroxybutyryl-CoA epimerase: JL26_02770.
Step 28: Acetoacetyl-CoA <=> Acetyl-CoA. 2 Acetyl-CoA <=> CoA + Acetoacetyl-CoA (R00238, EC 2.3.1.16). Catalysed by acetyl-CoA acyltransferase: JL26_02765.

Further reactions
  Hexadecanoic acid => Palmitoyl-CoA. ATP + Hexadecanoic acid + CoA <=> AMP + Palmitoyl-CoA + Diphosphate (R01280, EC 6.2.1.3). Catalysed by long-chain-fatty-acid---CoA ligase: JL26_04940, JL26_09945.
  Hexadecanoyl-[acp] => 3-Oxostearoyl-[acp]. Hexadecanoyl-[acp] + Malonyl-[acyl-carrier protein] <=> 3-Oxostearoyl-[acp] + Acyl-carrier protein + CO2 (R07762, EC 2.3.1.41). Catalysed by 3-oxoacyl-[acyl-carrier-protein] synthase I: JL26_06835.
  3-Oxostearoyl-[acp] => (3R)-3-Hydroxyoctadecanoyl-[acyl-carrier protein]. 3-Oxostearoyl-[acp] + NADPH + H+ <=> (3R)-3-Hydroxyoctadecanoyl-[acyl-carrier protein] + NADP+ (R07763, EC 1.1.1.100). Catalysed by 3-oxoacyl-[acyl-carrier protein] reductase: fabG.
  (3R)-3-Hydroxyoctadecanoyl-[acyl-carrier protein] => (2E)-Octadecenoyl-[acp]. (3R)-3-Hydroxyoctadecanoyl-[acyl-carrier protein] <=> (2E)-Octadecenoyl-[acp] + H2O (R07764, EC 2.3.1.-, 4.2.1.-). Catalysed by 3-hydroxyacyl-[acyl-carrier-protein] dehydratase: JL26_11020.
  (2E)-Octadecenoyl-[acp] => Octadecanoyl-[acyl-carrier protein]. (2E)-Octadecenoyl-[acp] + NADH + H+ <=> Octadecanoyl-[acyl-carrier protein] + NAD+ (R07765, EC 1.3.1.9). Catalysed by enoyl-[acyl-carrier protein] reductase I: JL26_03275.

Modules complete in this genome
  beta-Oxidation, acyl-CoA synthesis (M00086)
  Fatty acid biosynthesis, initiation (M00082)
  Fatty acid biosynthesis, elongation (M00083)
